One subsystem of Path2Models BMID000000142622, a genome-scale metabolic model of Mycobacterium tuberculosis RGTB423: 2 reactions and 2 genes.
The model assigns no subsystems; reactions are grouped by the KEGG pathway of their KEGG reaction, so a group may be only a fragment of its pathway. Arrows are two-way because the pipeline did not curate directions.

1. 3alpha,7alpha-dihydroxy-5beta-cholestanoyl-CoA 25-epimerase, EC 5.1.99.4
   (25R)-3alpha,7alpha-dihydroxy-5beta-cholestan-26-oyl-CoA(4-) ⇌ (25S)-3α,7α-dihydroxy-5β-cholestanoyl-CoA  (intracellular)
   Genes: MRGA423_05360 or MRGA423_07135

2. 3alpha,7alpha,12alpha-trihydroxy-5beta-cholestan-26-oyl-CoA 25-epimerase, EC 5.1.99.4
   (25R)-3alpha,7alpha,12alpha-trihydroxy-5beta-cholestan-26-oyl-CoA(4-) ⇌ (25S)-3α,7α,12α-trihydroxy-5β-cholestanoyl-CoA  (intracellular)
   Genes: MRGA423_05360 or MRGA423_07135

Subsystem: Primary bile acid biosynthesis